ATLASmodel_new (apachecolab/GEM-Generation-Pipeline): Reactions with no subsystem (part 319 of 453)
Organism: an organism or community that the file does not name
133845 reactions.

92288. R84154
   Sphingosine + Phosphatidylinositol-3,4,5-trisphosphate <=> Sphingosine 1-phosphate + 1-Phosphatidyl-1D-myo-inositol 3,5-bisphosphate

92289. R84159
   Sphingosine + O-Phospho-4-hydroxy-L-threonine <=> 4-Hydroxy-L-threonine + Sphingosine 1-phosphate

92290. R81587
   dCMP + O-Phospho-4-hydroxy-L-threonine <=> dCDP + 4-Hydroxy-L-threonine

92291. R82774
   L-Homoserine + O-Phospho-4-hydroxy-L-threonine <=> O-Phospho-L-homoserine + 4-Hydroxy-L-threonine

92292. R83399
   D-Ribulose + O-Phospho-4-hydroxy-L-threonine <=> 4-Hydroxy-L-threonine + L-Xylulose 1-phosphate

92293. R83746
   Pyridoxine + O-Phospho-4-hydroxy-L-threonine <=> Pyridoxine phosphate + 4-Hydroxy-L-threonine

92294. R85605
   D-Fructose 1,6-bisphosphate + 4-Hydroxy-L-threonine <=> D-Fructose 1-phosphate + O-Phospho-4-hydroxy-L-threonine

92295. R59420
   5-Hydroxykynurenine + 2-Oxo-3-hydroxy-4-phosphobutanoate <=> 4-(2-Amino-5-hydroxyphenyl)-2,4-dioxobutanoate + O-Phospho-4-hydroxy-L-threonine

92296. R59419
   5-Hydroxykynurenine + Parapyruvate <=> 4-(2-Amino-5-hydroxyphenyl)-2,4-dioxobutanoate + 4-Hydroxy-4-methylglutamate

92297. R59421
   4-(2-Amino-5-hydroxyphenyl)-2,4-dioxobutanoate + Clavaminic acid <=> 5-Hydroxykynurenine + Clavulanate-9-aldehyde

92298. R59423
   4-(2-Amino-5-hydroxyphenyl)-2,4-dioxobutanoate + L-beta-Phenylalanine <=> 5-Hydroxykynurenine + 3-Oxo-3-phenylpropanoate

92299. R59513
   Parapyruvate + L-beta-Phenylalanine <=> 4-Hydroxy-4-methylglutamate + 3-Oxo-3-phenylpropanoate

92300. R59348
   3-Methoxytyramine + Parapyruvate <=> 3-Methoxy-4-hydroxyphenylacetaldehyde + 4-Hydroxy-4-methylglutamate

92301. R59350
   3-Methoxy-4-hydroxyphenylacetaldehyde + Clavaminic acid <=> 3-Methoxytyramine + Clavulanate-9-aldehyde

92302. R59353
   3-Methoxytyramine + Pyruvophenone <=> 3-Methoxy-4-hydroxyphenylacetaldehyde + D-Cathinone

92303. R59356
   3-Methoxytyramine + Hydroxypyruvaldehyde phosphate <=> 3-Methoxy-4-hydroxyphenylacetaldehyde + 3-Amino-2-oxopropyl phosphate

92304. R133211
   L-Normetanephrine <=> Ammonia + 3-Methoxy-4-hydroxyphenylacetaldehyde

92305. R58760
   erythro-3-Hydroxy-Ls-aspartate + Hydroxypyruvaldehyde phosphate <=> 2-Hydroxy-3-oxosuccinate + 3-Amino-2-oxopropyl phosphate

92306. R130933
   Glycolate + Oxalate <=> H2O + 2-Hydroxy-3-oxosuccinate

92307. R130934
   H2O + 2-Hydroxy-3-oxosuccinate <=> Hydroxypyruvate + HCO3-|Bicarbonate|Hydrogencarbonate|Acidcarbonate|

92308. R91654
   Pyridoxamine + 3-Phosphonooxypyruvate <=> Hydroxypyruvate + Pyridoxamine phosphate

92309. R92162
   Propane-1,2-diol + 3-Phosphonooxypyruvate <=> Hydroxypyruvate + Propane-1,2-diol 1-phosphate

92310. R93325
   Deoxyribonucleotide + 3-Phosphonooxypyruvate <=> Hydroxypyruvate + Deoxynucleoside diphosphate

92311. R94669
   Xanthosine 5'-phosphate + 3-Phosphonooxypyruvate <=> Hydroxypyruvate + XDP

92312. R89771
   Sedoheptulose 1,7-bisphosphate + XDP <=> XTP + Sedoheptulose 7-phosphate

92313. R89703
   Sedoheptulose 1,7-bisphosphate + Clitidine <=> Sedoheptulose 7-phosphate + Clitidine 5'-phosphate

92314. R89705
   Sedoheptulose 1,7-bisphosphate + N7-Methylguanosine <=> 7-Methylguanosine 5'-phosphate + Sedoheptulose 7-phosphate

92315. R88654
   Mannitol + 7-Methylguanosine 5'-phosphate <=> D-Mannitol 1-phosphate + N7-Methylguanosine

92316. R89229
   (R)-Mevalonate + 7-Methylguanosine 5'-phosphate <=> (R)-5-Phosphomevalonate + N7-Methylguanosine

92317. R89619
   Double-stranded DNA + 7-Methylguanosine 5'-phosphate <=> DNA + 5'-Phospho-DNA + N7-Methylguanosine

92318. R89704
   Sedoheptulose 1,7-bisphosphate + N7-Methylguanosine <=> 7-Methylguanosine 5'-phosphate + Sedoheptulose 1-phosphate

92319. R88840
   Phosphatidate + 7-Methylguanosine 5'-phosphate <=> Diacylglycerol + N7-Methylguanosine 5'-diphosphate

92320. R88822
   Phosphatidate + 2-Deoxy-D-ribose 1-phosphate <=> Diacylglycerol + D-Ribose 1-diphosphate

92321. R88823
   Phosphatidate + dCDP <=> Diacylglycerol + dCTP

92322. R88825
   Phosphatidate + Pantothenate <=> Diacylglycerol + D-4'-Phosphopantothenate

92323. R88826
   Phosphatidate + Polyprenyl phosphate <=> Diacylglycerol + Geranyl diphosphate

92324. R88827
   Phosphatidate + Orthophosphoric monoester <=> Diacylglycerol + Monoterpenyl diphosphate

92325. R88828
   Phosphatidate + Geraniol <=> Diacylglycerol + Polyprenyl phosphate

92326. R88830
   Phosphatidate + Phytol <=> Diacylglycerol + Phytyl phosphate

92327. R88831
   Phosphatidate + N-((R)-Pantothenoyl)-L-cysteine <=> Diacylglycerol + (R)-4'-Phosphopantothenoyl-L-cysteine

92328. R88832
   Phosphatidate + 2-Carboxy-D-arabinitol <=> Diacylglycerol + 2-Carboxy-D-arabinitol 1-phosphate

92329. R88834
   Phosphatidate + (5')ppPur-mRNA <=> Diacylglycerol + 5'-Triphospho-[mRNA]

92330. R88835
   Phosphatidate + Decaprenol phosphate <=> Diacylglycerol + di-trans,poly-cis-Decaprenyl diphosphate

92331. R88837
   Phosphatidate + Deoxy-5-methylcytidylate <=> Diacylglycerol + 5-Methyldeoxycytidine diphosphate

92332. R88838
   Phosphatidate + Deoxynucleoside diphosphate <=> Diacylglycerol + Deoxynucleoside triphosphate

92333. R88839
   Phosphatidate + 5-Hydroxymethyldeoxycytidylate <=> Diacylglycerol + 2'-Deoxy-5-hydroxymethylcytidine-5'-diphosphate

92334. R88841
   Phosphatidate + 5-(2-Hydroxyethyl)-4-methylthiazole <=> Diacylglycerol + 4-Methyl-5-(2-phosphoethyl)thiazole

92335. R88842
   Phosphatidate + 4-Amino-2-methyl-5-phosphomethylpyrimidine <=> Diacylglycerol + 2-Methyl-4-amino-5-hydroxymethylpyrimidine diphosphate

92336. R88845
   Phosphatidate + Calcium gluconate <=> Diacylglycerol + D-Gluconic acid + 6-Phospho-D-gluconate

92337. R88846
   Phosphatidate + Tricalcium phosphate <=> Orthophosphate + Diphosphate + Diacylglycerol

92338. R88847
   Phosphatidate + Hydroxyacetone <=> Diacylglycerol + Hydroxyacetone phosphate

92339. R88848
   Phosphatidate + 2'-Deoxyinosine 5'-phosphate <=> Diacylglycerol + dIDP

92340. R86953
   dTMP + 2'-Deoxyinosine 5'-phosphate <=> Thymidine + dIDP

92341. R87035
   dTMP + dIDP <=> dTTP + Deoxyinosine

92342. R81348
   dCMP + Deoxyinosine <=> Deoxycytidine + 2'-Deoxyinosine 5'-phosphate

92343. R81591
   dCMP + 2'-Deoxyinosine 5'-phosphate <=> dCDP + Deoxyinosine

92344. R82778
   L-Homoserine + 2'-Deoxyinosine 5'-phosphate <=> O-Phospho-L-homoserine + Deoxyinosine

92345. R82973
   N-Acetylneuraminate + 2'-Deoxyinosine 5'-phosphate <=> Deoxyinosine + N-Acetylneuraminate 9-phosphate

92346. R83403
   D-Ribulose + 2'-Deoxyinosine 5'-phosphate <=> Deoxyinosine + L-Xylulose 1-phosphate

92347. R83752
   Pyridoxine + 2'-Deoxyinosine 5'-phosphate <=> Pyridoxine phosphate + Deoxyinosine

92348. R84165
   Sphingosine + 2'-Deoxyinosine 5'-phosphate <=> Deoxyinosine + Sphingosine 1-phosphate

92349. R85600
   D-Fructose 1,6-bisphosphate + Deoxyinosine <=> D-Fructose 1-phosphate + 2'-Deoxyinosine 5'-phosphate

92350. R85854
   dAMP + Deoxyinosine <=> Deoxyadenosine + 2'-Deoxyinosine 5'-phosphate

92351. R86092
   dAMP + 2'-Deoxyinosine 5'-phosphate <=> dADP + Deoxyinosine

92352. R86081
   dAMP + Sphingosine 1-phosphate <=> dADP + Sphingosine

92353. R86082
   dAMP + N-Acetylneuraminate 9-phosphate <=> dADP + N-Acetylneuraminate

92354. R86083
   dAMP + 3'-Phosphoadenylylselenate <=> dADP + Adenylylselenate

92355. R86084
   dAMP + 3'-CMP <=> dADP + Cytidine

92356. R86085
   dAMP + N-Acetyl-O-demethylpuromycin-5'-phosphate <=> dADP + N-Acetyl-O-demethylpuromycin

92357. R86086
   dAMP + Phosphatidylinositol-3,4,5-trisphosphate <=> dADP + 1-Phosphatidyl-D-myo-inositol 4,5-bisphosphate

92358. R86087
   dAMP + Phosphatidylinositol-3,4,5-trisphosphate <=> dADP + 1-Phosphatidyl-1D-myo-inositol 3,5-bisphosphate

92359. R86088
   dAMP + O-Phospho-4-hydroxy-L-threonine <=> dADP + 4-Hydroxy-L-threonine

92360. R86089
   dAMP + Arbutin 6-phosphate <=> dADP + Arbutin

92361. R86090
   dAMP + Salicin 6-phosphate <=> dADP + Salicin

92362. R85550
   D-Fructose 1,6-bisphosphate + Salicin <=> D-Fructose 1-phosphate + Salicin 6-phosphate

92363. R85804
   dAMP + Salicin <=> Deoxyadenosine + Salicin 6-phosphate

92364. R86327
   dGDP + Salicin 6-phosphate <=> dGTP + Salicin

92365. R86631
   dGMP + Salicin 6-phosphate <=> dGDP + Salicin

92366. R86866
   dTDP + Salicin 6-phosphate <=> dTTP + Salicin

92367. R87170
   dTMP + Salicin 6-phosphate <=> dTDP + Salicin

92368. R87279
   dUMP + Salicin <=> Deoxyuridine + Salicin 6-phosphate

92369. R87559
   dUMP + Salicin 6-phosphate <=> dUDP + Salicin

92370. R87545
   dUMP + N1-(5-Phospho-alpha-D-ribosyl)-5,6-dimethylbenzimidazole <=> dUDP + alpha-Ribazole

92371. R87550
   dUMP + Sphingosine 1-phosphate <=> Sphingosine + dUDP

92372. R87551
   dUMP + N-Acetylneuraminate 9-phosphate <=> N-Acetylneuraminate + dUDP

92373. R87552
   dUMP + 3'-Phosphoadenylylselenate <=> dUDP + Adenylylselenate

92374. R87553
   dUMP + 3'-CMP <=> Cytidine + dUDP

92375. R87554
   dUMP + N-Acetyl-O-demethylpuromycin-5'-phosphate <=> dUDP + N-Acetyl-O-demethylpuromycin

92376. R87555
   dUMP + Phosphatidylinositol-3,4,5-trisphosphate <=> dUDP + 1-Phosphatidyl-D-myo-inositol 4,5-bisphosphate

92377. R87556
   dUMP + Phosphatidylinositol-3,4,5-trisphosphate <=> dUDP + 1-Phosphatidyl-1D-myo-inositol 3,5-bisphosphate

92378. R87557
   dUMP + O-Phospho-4-hydroxy-L-threonine <=> dUDP + 4-Hydroxy-L-threonine

92379. R87558
   dUMP + Arbutin 6-phosphate <=> dUDP + Arbutin

92380. R87560
   dUMP + Guanosine 3'-phosphate <=> Guanosine + dUDP

92381. R87561
   dUMP + 2'-Deoxyinosine 5'-phosphate <=> dUDP + Deoxyinosine

92382. R87562
   dUMP + 2-Deoxy-D-glucose 6-phosphate <=> 2-Deoxy-D-glucose + dUDP

92383. R87563
   dUMP + 2-Deoxy-5-keto-D-gluconic acid 6-phosphate <=> dUDP + 2-Deoxy-5-keto-D-gluconic acid

92384. R87564
   dUMP + Adenosyl cobinamide phosphate <=> dUDP + Adenosyl cobinamide

92385. R87565
   dUMP + Clitidine 5'-phosphate <=> dUDP + Clitidine

92386. R87566
   dUMP + 1-Deoxy-D-xylulose 5-phosphate <=> dUDP + 1-Deoxy-D-xylulose

92387. R87567
   dUMP + Clindamycin phosphate <=> dUDP + Clindamycin

92388. R87569
   dUMP + Kanosamine 6-phosphate <=> dUDP + Kanosamine

92389. R87571
   dUMP + D-glycero-beta-D-manno-Heptose 1,7-bisphosphate <=> dUDP + D-glycero-beta-D-manno-Heptose 7-phosphate

92390. R87572
   dUMP + D-glycero-beta-D-manno-Heptose 1,7-bisphosphate <=> dUDP + D-glycero-beta-D-manno-Heptose 1-phosphate

92391. R87573
   dUMP + 2-(alpha-D-Mannosyl)-3-phosphoglycerate <=> dUDP + 2(alpha-D-Mannosyl)-D-glycerate

92392. R87574
   dUMP + 1-Phosphatidyl-1D-myo-inositol 3,5-bisphosphate <=> dUDP + 1-Phosphatidyl-1D-myo-inositol 3-phosphate

92393. R87576
   dUMP + 2-Acyl-1-(1-alkenyl)-sn-glycero-3-phosphate <=> dUDP + 1-Alkenyl-2-acylglycerol

92394. R87578
   dUMP + Nicotinic acid adenine dinucleotide phosphate <=> Deamino-NAD+ + dUDP

92395. R87862
   Thiamine + dUDP <=> Thiamin diphosphate + Deoxyuridine

92396. R87206
   dUMP + Clitidine <=> Deoxyuridine + Clitidine 5'-phosphate

92397. R87216
   dUMP + Pyridoxamine <=> Deoxyuridine + Pyridoxamine phosphate

92398. R87221
   dUMP + 2-Deoxy-D-glucose <=> Deoxyuridine + 2-Deoxy-D-glucose 6-phosphate

92399. R83755
   Pyridoxine + 2-Deoxy-D-glucose 6-phosphate <=> 2-Deoxy-D-glucose + Pyridoxine phosphate

92400. R84168
   Sphingosine + 2-Deoxy-D-glucose 6-phosphate <=> 2-Deoxy-D-glucose + Sphingosine 1-phosphate

92401. R84172
   Sphingosine + 2-Deoxy-5-keto-D-gluconic acid 6-phosphate <=> Sphingosine 1-phosphate + 2-Deoxy-5-keto-D-gluconic acid

92402. R84173
   Sphingosine + Adenosyl cobinamide phosphate <=> Sphingosine 1-phosphate + Adenosyl cobinamide

92403. R84200
   Sphingosine + 1-Deoxy-D-xylulose 5-phosphate <=> Sphingosine 1-phosphate + 1-Deoxy-D-xylulose

92404. R84201
   Sphingosine + Clindamycin phosphate <=> Sphingosine 1-phosphate + Clindamycin

92405. R84205
   Sphingosine + Kanosamine 6-phosphate <=> Sphingosine 1-phosphate + Kanosamine

92406. R84209
   Sphingosine + D-glycero-beta-D-manno-Heptose 1,7-bisphosphate <=> Sphingosine 1-phosphate + D-glycero-beta-D-manno-Heptose 7-phosphate

92407. R84210
   Sphingosine + D-glycero-beta-D-manno-Heptose 1,7-bisphosphate <=> Sphingosine 1-phosphate + D-glycero-beta-D-manno-Heptose 1-phosphate

92408. R84211
   Sphingosine + 2-(alpha-D-Mannosyl)-3-phosphoglycerate <=> Sphingosine 1-phosphate + 2(alpha-D-Mannosyl)-D-glycerate

92409. R84221
   Sphingosine + Nicotinic acid adenine dinucleotide phosphate <=> Deamino-NAD+ + Sphingosine 1-phosphate

92410. R86622
   dGMP + Sphingosine 1-phosphate <=> Sphingosine + dGDP

92411. R86857
   dTDP + Sphingosine 1-phosphate <=> Sphingosine + dTTP

92412. R87161
   dTMP + Sphingosine 1-phosphate <=> Sphingosine + dTDP

92413. R87991
   Thiamine + Sphingosine 1-phosphate <=> Sphingosine + Thiamin monophosphate

92414. R89034
   Phosphatidate + Sphingosine 1-phosphate <=> Sphingosine + 1,2-Diacyl-sn-glycerol 3-diphosphate

92415. R89029
   Phosphatidate + N1-(5-Phospho-alpha-D-ribosyl)-5,6-dimethylbenzimidazole <=> alpha-Ribazole + 1,2-Diacyl-sn-glycerol 3-diphosphate

92416. R89033
   Phosphatidate + Purine mononucleotide <=> Nebularine + 1,2-Diacyl-sn-glycerol 3-diphosphate

92417. R87990
   Thiamine + Purine mononucleotide <=> Thiamin monophosphate + Nebularine

92418. R88183
   Xylitol + Purine mononucleotide <=> D-Ribitol 5-phosphate + Nebularine

92419. R88697
   Mannitol + Purine mononucleotide <=> D-Mannitol 1-phosphate + Nebularine

92420. R89254
   (R)-Mevalonate + Purine mononucleotide <=> (R)-5-Phosphomevalonate + Nebularine

92421. R89641
   Double-stranded DNA + Purine mononucleotide <=> DNA + Nebularine + 5'-Phospho-DNA

92422. R89852
   Sedoheptulose 1,7-bisphosphate + Nebularine <=> Purine mononucleotide + Sedoheptulose 1-phosphate

92423. R89853
   Sedoheptulose 1,7-bisphosphate + Nebularine <=> Purine mononucleotide + Sedoheptulose 7-phosphate

92424. R90157
   trans,trans-Farnesyl diphosphate + Purine mononucleotide <=> Nebularine + Farnesyl triphosphate

92425. R90395
   NDP + Purine mononucleotide <=> Nucleoside triphosphate + Nebularine

92426. R90513
   Nicotinamide D-ribonucleotide + Nebularine <=> Nicotinamide-beta-riboside + Purine mononucleotide

92427. R90458
   Nicotinamide D-ribonucleotide + N-Acyl-D-mannosamine <=> N-Acyl-D-mannosamine 6-phosphate + Nicotinamide-beta-riboside

92428. R90459
   Nicotinamide D-ribonucleotide + 2-Phospho-D-glycerate <=> 2,3-Bisphospho-D-glycerate + Nicotinamide-beta-riboside

92429. R86745
   dTDP + 2,3-Bisphospho-D-glycerate <=> dTTP + 2-Phospho-D-glycerate

92430. R86741
   dTDP + alpha-D-Glucose 1,6-bisphosphate <=> D-Glucose 6-phosphate + dTTP

92431. R86743
   dTDP + O-Phospho-L-serine <=> L-Serine + dTTP

92432. R86760
   dTDP + beta-D-Fructose 2,6-bisphosphate <=> dTTP + beta-D-Fructose 2-phosphate

92433. R86518
   dGMP + beta-D-Fructose 2,6-bisphosphate <=> dGDP + beta-D-Fructose 2-phosphate

92434. R87054
   dTMP + beta-D-Fructose 2,6-bisphosphate <=> dTDP + beta-D-Fructose 2-phosphate

92435. R87301
   dUMP + beta-D-Fructose 2-phosphate <=> Deoxyuridine + beta-D-Fructose 2,6-bisphosphate

92436. R87223
   dUMP + beta-D-Galactoside <=> Deoxyuridine + 6-Phospho-beta-D-galactoside

92437. R83360
   D-Ribulose + 6-Phospho-beta-D-galactoside <=> beta-D-Galactoside + L-Xylulose 1-phosphate

92438. R83344
   D-Ribulose + Nucleoside 2'-phosphate <=> Nucleoside + L-Xylulose 1-phosphate

92439. R83346
   D-Ribulose + 3'-Phosphopolynucleotide <=> tRNA + L-Xylulose 1-phosphate

92440. R83361
   D-Ribulose + Adenosine 2',5'-bisphosphate <=> AMP + L-Xylulose 1-phosphate

92441. R83362
   D-Ribulose + Adenosine 2',5'-bisphosphate <=> Adenosine 2'-phosphate + L-Xylulose 1-phosphate

92442. R83363
   D-Ribulose + 5-Fluorodeoxyuridine monophosphate <=> L-Xylulose 1-phosphate + 5-Fluorodeoxyuridine

92443. R83370
   D-Ribulose + 2-Deoxy-D-ribose 1,5-bisphosphate <=> 2-Deoxy-D-ribose 1-phosphate + L-Xylulose 1-phosphate

92444. R83380
   D-Ribulose + 2-(alpha-D-Galactosyl)-sn-glycerol 3-phosphate <=> L-Xylulose 1-phosphate + 2-(beta-D-Glucosyl)-sn-glycerol

92445. R83393
   D-Ribulose + N-Acetylneuraminate 9-phosphate <=> N-Acetylneuraminate + L-Xylulose 1-phosphate

92446. R82975
   N-Acetylneuraminate + 2-Deoxy-5-keto-D-gluconic acid 6-phosphate <=> N-Acetylneuraminate 9-phosphate + 2-Deoxy-5-keto-D-gluconic acid

92447. R82976
   N-Acetylneuraminate + Adenosyl cobinamide phosphate <=> N-Acetylneuraminate 9-phosphate + Adenosyl cobinamide

92448. R82978
   N-Acetylneuraminate + 1-Deoxy-D-xylulose 5-phosphate <=> N-Acetylneuraminate 9-phosphate + 1-Deoxy-D-xylulose

92449. R82980
   N-Acetylneuraminate + Kanosamine 6-phosphate <=> N-Acetylneuraminate 9-phosphate + Kanosamine

92450. R82983
   N-Acetylneuraminate + D-glycero-beta-D-manno-Heptose 1,7-bisphosphate <=> N-Acetylneuraminate 9-phosphate + D-glycero-beta-D-manno-Heptose 1-phosphate

92451. R82984
   N-Acetylneuraminate + 2-(alpha-D-Mannosyl)-3-phosphoglycerate <=> N-Acetylneuraminate 9-phosphate + 2(alpha-D-Mannosyl)-D-glycerate

92452. R82989
   N-Acetylneuraminate + Nicotinic acid adenine dinucleotide phosphate <=> Deamino-NAD+ + N-Acetylneuraminate 9-phosphate

92453. R83735
   Pyridoxine + N-Acetylneuraminate 9-phosphate <=> N-Acetylneuraminate + Pyridoxine phosphate

92454. R86623
   dGMP + N-Acetylneuraminate 9-phosphate <=> N-Acetylneuraminate + dGDP

92455. R86858
   dTDP + N-Acetylneuraminate 9-phosphate <=> N-Acetylneuraminate + dTTP

92456. R87162
   dTMP + N-Acetylneuraminate 9-phosphate <=> N-Acetylneuraminate + dTDP

92457. R87992
   Thiamine + N-Acetylneuraminate 9-phosphate <=> N-Acetylneuraminate + Thiamin monophosphate

92458. R89035
   Phosphatidate + N-Acetylneuraminate 9-phosphate <=> N-Acetylneuraminate + 1,2-Diacyl-sn-glycerol 3-diphosphate

92459. R89036
   Phosphatidate + 3'-Phosphoadenylylselenate <=> Adenylylselenate + 1,2-Diacyl-sn-glycerol 3-diphosphate

92460. R89037
   Phosphatidate + 3'-CMP <=> Cytidine + 1,2-Diacyl-sn-glycerol 3-diphosphate

92461. R89038
   Phosphatidate + N-Acetyl-O-demethylpuromycin-5'-phosphate <=> N-Acetyl-O-demethylpuromycin + 1,2-Diacyl-sn-glycerol 3-diphosphate

92462. R89039
   Phosphatidate + Phosphatidylinositol-3,4,5-trisphosphate <=> 1-Phosphatidyl-D-myo-inositol 4,5-bisphosphate + 1,2-Diacyl-sn-glycerol 3-diphosphate

92463. R89040
   Phosphatidate + Phosphatidylinositol-3,4,5-trisphosphate <=> 1-Phosphatidyl-1D-myo-inositol 3,5-bisphosphate + 1,2-Diacyl-sn-glycerol 3-diphosphate

92464. R89041
   Phosphatidate + O-Phospho-4-hydroxy-L-threonine <=> 4-Hydroxy-L-threonine + 1,2-Diacyl-sn-glycerol 3-diphosphate

92465. R89042
   Phosphatidate + Arbutin 6-phosphate <=> Arbutin + 1,2-Diacyl-sn-glycerol 3-diphosphate

92466. R89043
   Phosphatidate + Salicin 6-phosphate <=> Salicin + 1,2-Diacyl-sn-glycerol 3-diphosphate

92467. R88000
   Thiamine + Salicin 6-phosphate <=> Thiamin monophosphate + Salicin

92468. R88191
   Xylitol + Salicin 6-phosphate <=> D-Ribitol 5-phosphate + Salicin

92469. R88713
   Mannitol + Salicin 6-phosphate <=> D-Mannitol 1-phosphate + Salicin

92470. R89264
   (R)-Mevalonate + Salicin 6-phosphate <=> (R)-5-Phosphomevalonate + Salicin

92471. R89651
   Double-stranded DNA + Salicin 6-phosphate <=> DNA + Salicin + 5'-Phospho-DNA

92472. R89834
   Sedoheptulose 1,7-bisphosphate + Salicin <=> Salicin 6-phosphate + Sedoheptulose 1-phosphate

92473. R89835
   Sedoheptulose 1,7-bisphosphate + Salicin <=> Sedoheptulose 7-phosphate + Salicin 6-phosphate

92474. R89721
   Sedoheptulose 1,7-bisphosphate + Pyridoxamine <=> Pyridoxamine phosphate + Sedoheptulose 7-phosphate

92475. R89731
   Sedoheptulose 1,7-bisphosphate + 2-Deoxy-D-glucose <=> Sedoheptulose 7-phosphate + 2-Deoxy-D-glucose 6-phosphate

92476. R89735
   Sedoheptulose 1,7-bisphosphate + beta-D-Galactoside <=> 6-Phospho-beta-D-galactoside + Sedoheptulose 7-phosphate

92477. R83670
   Pyridoxine + 6-Phospho-beta-D-galactoside <=> beta-D-Galactoside + Pyridoxine phosphate

92478. R85493
   D-Fructose 1,6-bisphosphate + beta-D-Galactoside <=> D-Fructose 1-phosphate + 6-Phospho-beta-D-galactoside

92479. R85748
   dAMP + beta-D-Galactoside <=> Deoxyadenosine + 6-Phospho-beta-D-galactoside

92480. R86587
   dGMP + 6-Phospho-beta-D-galactoside <=> dGDP + beta-D-Galactoside

92481. R86320
   dGDP + 3'-Phosphoadenylylselenate <=> dGTP + Adenylylselenate

92482. R86321
   dGDP + 3'-CMP <=> dGTP + Cytidine

92483. R86322
   dGDP + N-Acetyl-O-demethylpuromycin-5'-phosphate <=> dGTP + N-Acetyl-O-demethylpuromycin

92484. R86323
   dGDP + Phosphatidylinositol-3,4,5-trisphosphate <=> dGTP + 1-Phosphatidyl-D-myo-inositol 4,5-bisphosphate

92485. R86324
   dGDP + Phosphatidylinositol-3,4,5-trisphosphate <=> dGTP + 1-Phosphatidyl-1D-myo-inositol 3,5-bisphosphate

92486. R86325
   dGDP + O-Phospho-4-hydroxy-L-threonine <=> dGTP + 4-Hydroxy-L-threonine

92487. R86326
   dGDP + Arbutin 6-phosphate <=> dGTP + Arbutin

92488. R86328
   dGDP + Guanosine 3'-phosphate <=> dGTP + Guanosine

92489. R86329
   dGDP + 2'-Deoxyinosine 5'-phosphate <=> dGTP + Deoxyinosine

92490. R86330
   dGDP + 2-Deoxy-D-glucose 6-phosphate <=> dGTP + 2-Deoxy-D-glucose

92491. R86331
   dGDP + 2-Deoxy-5-keto-D-gluconic acid 6-phosphate <=> dGTP + 2-Deoxy-5-keto-D-gluconic acid

92492. R86332
   dGDP + Adenosyl cobinamide phosphate <=> dGTP + Adenosyl cobinamide

92493. R86333
   dGDP + Clitidine 5'-phosphate <=> dGTP + Clitidine

92494. R86096
   dAMP + Clitidine 5'-phosphate <=> dADP + Clitidine

92495. R86637
   dGMP + Clitidine 5'-phosphate <=> dGDP + Clitidine

92496. R86872
   dTDP + Clitidine 5'-phosphate <=> dTTP + Clitidine

92497. R87176
   dTMP + Clitidine 5'-phosphate <=> dTDP + Clitidine

92498. R88006
   Thiamine + Clitidine 5'-phosphate <=> Thiamin monophosphate + Clitidine

92499. R88197
   Xylitol + Clitidine 5'-phosphate <=> D-Ribitol 5-phosphate + Clitidine

92500. R88736
   Mannitol + Clitidine 5'-phosphate <=> D-Mannitol 1-phosphate + Clitidine

92501. R89049
   Phosphatidate + Clitidine 5'-phosphate <=> 1,2-Diacyl-sn-glycerol 3-diphosphate + Clitidine

92502. R89044
   Phosphatidate + Guanosine 3'-phosphate <=> Guanosine + 1,2-Diacyl-sn-glycerol 3-diphosphate

92503. R89045
   Phosphatidate + 2'-Deoxyinosine 5'-phosphate <=> Deoxyinosine + 1,2-Diacyl-sn-glycerol 3-diphosphate

92504. R89046
   Phosphatidate + 2-Deoxy-D-glucose 6-phosphate <=> 2-Deoxy-D-glucose + 1,2-Diacyl-sn-glycerol 3-diphosphate

92505. R89047
   Phosphatidate + 2-Deoxy-5-keto-D-gluconic acid 6-phosphate <=> 2-Deoxy-5-keto-D-gluconic acid + 1,2-Diacyl-sn-glycerol 3-diphosphate

92506. R89048
   Phosphatidate + Adenosyl cobinamide phosphate <=> Adenosyl cobinamide + 1,2-Diacyl-sn-glycerol 3-diphosphate

92507. R89050
   Phosphatidate + 1-Deoxy-D-xylulose 5-phosphate <=> 1-Deoxy-D-xylulose + 1,2-Diacyl-sn-glycerol 3-diphosphate

92508. R89051
   Phosphatidate + Clindamycin phosphate <=> Clindamycin + 1,2-Diacyl-sn-glycerol 3-diphosphate

92509. R89052
   Phosphatidate + Kanosamine 6-phosphate <=> Kanosamine + 1,2-Diacyl-sn-glycerol 3-diphosphate

92510. R89054
   Phosphatidate + D-glycero-beta-D-manno-Heptose 1,7-bisphosphate <=> D-glycero-beta-D-manno-Heptose 7-phosphate + 1,2-Diacyl-sn-glycerol 3-diphosphate

92511. R89055
   Phosphatidate + D-glycero-beta-D-manno-Heptose 1,7-bisphosphate <=> D-glycero-beta-D-manno-Heptose 1-phosphate + 1,2-Diacyl-sn-glycerol 3-diphosphate

92512. R89056
   Phosphatidate + 2-(alpha-D-Mannosyl)-3-phosphoglycerate <=> 2(alpha-D-Mannosyl)-D-glycerate + 1,2-Diacyl-sn-glycerol 3-diphosphate

92513. R89057
   Phosphatidate + 1-Phosphatidyl-1D-myo-inositol 3,5-bisphosphate <=> 1-Phosphatidyl-1D-myo-inositol 3-phosphate + 1,2-Diacyl-sn-glycerol 3-diphosphate

92514. R89058
   Phosphatidate + 1-(1-Alkenyl)-sn-glycero-3-phosphate <=> 1-(1-Alkenyl)-sn-glycerol + 1,2-Diacyl-sn-glycerol 3-diphosphate

92515. R88016
   Thiamine + 1-(1-Alkenyl)-sn-glycero-3-phosphate <=> Thiamin monophosphate + 1-(1-Alkenyl)-sn-glycerol

92516. R88206
   Xylitol + 1-(1-Alkenyl)-sn-glycero-3-phosphate <=> D-Ribitol 5-phosphate + 1-(1-Alkenyl)-sn-glycerol

92517. R88765
   Mannitol + 1-(1-Alkenyl)-sn-glycero-3-phosphate <=> D-Mannitol 1-phosphate + 1-(1-Alkenyl)-sn-glycerol

92518. R89280
   (R)-Mevalonate + 1-(1-Alkenyl)-sn-glycero-3-phosphate <=> (R)-5-Phosphomevalonate + 1-(1-Alkenyl)-sn-glycerol

92519. R89666
   Double-stranded DNA + 1-(1-Alkenyl)-sn-glycero-3-phosphate <=> DNA + 5'-Phospho-DNA + 1-(1-Alkenyl)-sn-glycerol

92520. R89979
   Sedoheptulose 1,7-bisphosphate + 1-(1-Alkenyl)-sn-glycerol <=> Sedoheptulose 1-phosphate + 1-(1-Alkenyl)-sn-glycero-3-phosphate

92521. R89980
   Sedoheptulose 1,7-bisphosphate + 1-(1-Alkenyl)-sn-glycerol <=> Sedoheptulose 7-phosphate + 1-(1-Alkenyl)-sn-glycero-3-phosphate

92522. R90182
   trans,trans-Farnesyl diphosphate + 1-(1-Alkenyl)-sn-glycero-3-phosphate <=> Farnesyl triphosphate + 1-(1-Alkenyl)-sn-glycerol

92523. R90420
   NDP + 1-(1-Alkenyl)-sn-glycero-3-phosphate <=> Nucleoside triphosphate + 1-(1-Alkenyl)-sn-glycerol

92524. R90575
   Nicotinamide D-ribonucleotide + 1-(1-Alkenyl)-sn-glycerol <=> Nicotinamide-beta-riboside + 1-(1-Alkenyl)-sn-glycero-3-phosphate

92525. R91243
   Erythritol + 1-(1-Alkenyl)-sn-glycero-3-phosphate <=> D-Erythritol 4-phosphate + 1-(1-Alkenyl)-sn-glycerol

92526. R91442
   (R)-Pantoate + 1-(1-Alkenyl)-sn-glycero-3-phosphate <=> 1-(1-Alkenyl)-sn-glycerol + (R)-4-Phosphopantoate

92527. R91748
   Pyridoxamine + 1-(1-Alkenyl)-sn-glycero-3-phosphate <=> Pyridoxamine phosphate + 1-(1-Alkenyl)-sn-glycerol

92528. R92058
   D-Glyceraldehyde + 1-(1-Alkenyl)-sn-glycero-3-phosphate <=> D-Glyceraldehyde 3-phosphate + 1-(1-Alkenyl)-sn-glycerol

92529. R92018
   D-Glyceraldehyde + Dihydroneopterin phosphate <=> D-Glyceraldehyde 3-phosphate + 2-Amino-4-hydroxy-6-(D-erythro-1,2,3-trihydroxypropyl)-7,8-dihydropteridine

92530. R92021
   D-Glyceraldehyde + 1-Phosphatidyl-D-myo-inositol 4,5-bisphosphate <=> D-Glyceraldehyde 3-phosphate + 1-Phosphatidyl-1D-myo-inositol 3-phosphate

92531. R92022
   D-Glyceraldehyde + 2-(alpha-D-Galactosyl)-sn-glycerol 3-phosphate <=> D-Glyceraldehyde 3-phosphate + 2-(beta-D-Glucosyl)-sn-glycerol

92532. R92023
   D-Glyceraldehyde + 3'-Deoxydihydrostreptomycin 6,3''-bis-phosphate <=> D-Glyceraldehyde 3-phosphate + 3'-Deoxydihydrostreptomycin 6-phosphate

92533. R89243
   (R)-Mevalonate + 3'-Deoxydihydrostreptomycin 6,3''-bis-phosphate <=> (R)-5-Phosphomevalonate + 3'-Deoxydihydrostreptomycin 6-phosphate

92534. R89249
   (R)-Mevalonate + 3'-Deoxydihydrostreptomycin 3'alpha,6-bisphosphate <=> (R)-5-Phosphomevalonate + 3'-Deoxydihydrostreptomycin 6-phosphate

92535. R89631
   Double-stranded DNA + 3'-Deoxydihydrostreptomycin 6,3''-bis-phosphate <=> DNA + 3'-Deoxydihydrostreptomycin 6-phosphate + 5'-Phospho-DNA

92536. R89637
   Double-stranded DNA + 3'-Deoxydihydrostreptomycin 3'alpha,6-bisphosphate <=> DNA + 3'-Deoxydihydrostreptomycin 6-phosphate + 5'-Phospho-DNA

92537. R89816
   Sedoheptulose 1,7-bisphosphate + 3'-Deoxydihydrostreptomycin 6-phosphate <=> 3'-Deoxydihydrostreptomycin 3'alpha,6-bisphosphate + Sedoheptulose 1-phosphate

92538. R89817
   Sedoheptulose 1,7-bisphosphate + 3'-Deoxydihydrostreptomycin 6-phosphate <=> 3'-Deoxydihydrostreptomycin 3'alpha,6-bisphosphate + Sedoheptulose 7-phosphate

92539. R90153
   trans,trans-Farnesyl diphosphate + 3'-Deoxydihydrostreptomycin 3'alpha,6-bisphosphate <=> 3'-Deoxydihydrostreptomycin 6-phosphate + Farnesyl triphosphate

92540. R90069
   trans,trans-Farnesyl diphosphate + 3'-Deoxydihydrostreptomycin 6-phosphate <=> Farnesyl triphosphate + 3'-Deoxydihydrostreptomycin

92541. R90028
   trans,trans-Farnesyl diphosphate + Nicotinate D-ribonucleotide <=> Farnesyl triphosphate + Nicotinate D-ribonucleoside

92542. R90029
   trans,trans-Farnesyl diphosphate + Sucrose 6'-phosphate <=> Sucrose + Farnesyl triphosphate

92543. R90030
   trans,trans-Farnesyl diphosphate + L-Fuculose 1-phosphate <=> L-Rhamnulose + Farnesyl triphosphate

92544. R90031
   trans,trans-Farnesyl diphosphate + L-Histidinol phosphate <=> L-Histidinol + Farnesyl triphosphate

92545. R90032
   trans,trans-Farnesyl diphosphate + O-Phospho-L-homoserine <=> L-Homoserine + Farnesyl triphosphate

92546. R90033
   trans,trans-Farnesyl diphosphate + D-Arabinose 5-phosphate <=> Farnesyl triphosphate + L-Arabinose

92547. R90034
   trans,trans-Farnesyl diphosphate + Sphinganine 1-phosphate <=> Sphinganine + Farnesyl triphosphate

92548. R90035
   trans,trans-Farnesyl diphosphate + Streptidine 6-phosphate <=> Streptidine + Farnesyl triphosphate

92549. R90036
   trans,trans-Farnesyl diphosphate + Streptomycin 6-phosphate <=> Streptomycin + Farnesyl triphosphate

92550. R90038
   trans,trans-Farnesyl diphosphate + D-Ribose 1,5-bisphosphate <=> alpha-D-Ribose 1-phosphate + Farnesyl triphosphate

92551. R90039
   trans,trans-Farnesyl diphosphate + 1-Guanidino-1-deoxy-scyllo-inositol 4-phosphate <=> Farnesyl triphosphate + 1-Guanidino-1-deoxy-scyllo-inositol

92552. R90041
   trans,trans-Farnesyl diphosphate + Dihydrostreptomycin 6-phosphate <=> Dihydrostreptomycin + Farnesyl triphosphate

92553. R90042
   trans,trans-Farnesyl diphosphate + alpha-D-Glucose 1,6-bisphosphate <=> D-Glucose 6-phosphate + Farnesyl triphosphate

92554. R90044
   trans,trans-Farnesyl diphosphate + O-Phospho-L-serine <=> L-Serine + Farnesyl triphosphate

92555. R90045
   trans,trans-Farnesyl diphosphate + 2,3-Bisphospho-D-glycerate <=> 3-Phospho-D-glycerate + Farnesyl triphosphate

92556. R90631
   Cytidine + 2,3-Bisphospho-D-glycerate <=> CMP + 3-Phospho-D-glycerate

92557. R91045
   Raffinose + 2-(alpha-D-Mannosyl)-3-phosphoglycerate <=> 3-Phospho-D-glycerate + Stachyose

92558. R91003
   Raffinose + Neolinustatin <=> Stachyose + Lotaustralin

92559. R91005
   Raffinose + Amygdalin <=> Prunasin + Stachyose

92560. R91007
   Raffinose + Musennin <=> Stachyose + Desglucomusennin

92561. R91009
   Raffinose + Spinasaponin A <=> Stachyose + Oleanoic acid 3-O-glucuronide

92562. R91011
   Raffinose + Kalbreclasine <=> Stachyose + Narciclasine

92563. R91013
   Raffinose + Bougainvillein-r-I <=> Stachyose + Betanin

92564. R91015
   Raffinose + Crocin <=> Stachyose + trans-Crocetin (beta-D-glucosyl) (beta-D-gentibiosyl) ester

92565. R91017
   Raffinose + Cyanidin 3-O-(6''-glucosyl-2''-xylosylgalactoside) <=> Stachyose + Cyanidin 3-O-(beta-D-xylosyl-(1->2)-beta-D-galactoside)

92566. R91019
   Raffinose + Decuroside III <=> Stachyose + Nodakenin

92567. R91023
   Raffinose + k-Strophanthoside <=> Stachyose + k-Strophanthin-beta

92568. R88743
   Mannitol + k-Strophanthoside <=> Melibiitol + k-Strophanthin-beta

92569. R89453
   Polysaccharide + k-Strophanthoside <=> Glycogen + k-Strophanthin-beta

92570. R90726
   Raffinose + k-Strophanthin-beta <=> Lychnose + Cymarin

92571. R90728
   Raffinose + Pelargonidin 3-O-sophoroside <=> Lychnose + Pelargonidin 3-O-glucoside

92572. R90730
   Raffinose + Cyanidin 3-O-sophoroside <=> Lychnose + Chrysanthemin

92573. R90732
   Raffinose + Delphinidin 3-O-sophoroside <=> Lychnose + Delphinidin 3-O-glucoside

92574. R90734
   Raffinose + Dihydrozeatin-O-glucoside <=> Dihydrozeatin + Lychnose

92575. R93451
   N-Acetyllactosamine + Dihydrozeatin <=> N-Acetyl-D-glucosamine + Dihydrozeatin-O-glucoside

92576. R95870
   alpha,alpha'-Trehalose 6-phosphate + Dihydrozeatin <=> D-Glucose 6-phosphate + Dihydrozeatin-O-glucoside

92577. R95976
   beta-D-Galactosyl-(1->4)-beta-N-acetyl-D-glucosaminyl-R + Dihydrozeatin <=> N-Acetyl-beta-D-glucosaminide + Dihydrozeatin-O-glucoside

92578. R96332
   Laminarin + Dihydrozeatin <=> Nigerose + Dihydrozeatin-O-glucoside

92579. R90836
   Raffinose + Galactogen <=> Nigerose + Lychnose

92580. R90853
   Raffinose + Laminarin <=> Nigerose + Lychnose

92581. R90862
   Raffinose + Nigerose <=> D-Glucose + Lychnose

92582. R87954
   Thiamine + alpha-D-Glucose 3-phosphate <=> D-Glucose + Thiamin monophosphate

92583. R88073
   Xylitol + CDP-glucose <=> D-Glucose + CDP-ribitol

92584. R88151
   Xylitol + alpha-D-Glucose 3-phosphate <=> D-Glucose + D-Ribitol 5-phosphate

92585. R88524
   Mannitol + alpha,alpha-Trehalose <=> D-Glucose + Melibiitol

92586. R88638
   Mannitol + alpha-D-Glucose 3-phosphate <=> D-Glucose + D-Mannitol 1-phosphate

92587. R88730
   Mannitol + Sophorose <=> D-Glucose + Melibiitol

92588. R89026
   Phosphatidate + alpha-D-Galactosyl-(1,1')-sn-glycerol 3-phosphate <=> D-Glucose + Phosphatidylglycerophosphate

92589. R86592
   dGMP + Phosphatidylglycerophosphate <=> Phosphatidylglycerol + dGDP

92590. R86830
   dTDP + Phosphatidylglycerophosphate <=> Phosphatidylglycerol + dTTP

92591. R87129
   dTMP + Phosphatidylglycerophosphate <=> Phosphatidylglycerol + dTDP

92592. R87961
   Thiamine + Phosphatidylglycerophosphate <=> Phosphatidylglycerol + Thiamin monophosphate

92593. R89031
   Phosphatidate + 3-beta-D-Galactosyl-sn-glycerol <=> D-Glucose + Phosphatidylglycerol

92594. R89218
   (R)-Mevalonate + alpha-D-Glucose 3-phosphate <=> D-Glucose + (R)-5-Phosphomevalonate

92595. R89288
   Polysaccharide + Magnoloside A <=> D-Glucose + Magnoloside C

92596. R90766
   Raffinose + Magnoloside C <=> Lychnose + Magnoloside B

92597. R90760
   Raffinose + Magnoloside B <=> Lychnose + Magnoloside A

92598. R93432
   N-Acetyllactosamine + Magnoloside A <=> N-Acetyl-D-glucosamine + Magnoloside B

92599. R92204
   Propane-1,2-diol + N-Acetyl-D-glucosamine 1-phosphate <=> N-Acetyl-D-glucosamine + Propane-1,2-diol 1-phosphate

92600. R92385
   2-Deoxy-D-glucose + N-Acetyl-D-glucosamine 1-phosphate <=> N-Acetyl-D-glucosamine + 2-Deoxy-D-glucose 6-phosphate

92601. R92645
   N-Acylneuraminate + N-Acetyl-D-glucosamine 1-phosphate <=> N-Acetyl-D-glucosamine + N-Acylneuraminate 9-phosphate

92602. R92611
   N-Acylneuraminate + Sorbose 1-phosphate <=> N-Acylneuraminate 9-phosphate + Sorbose

92603. R92612
   N-Acylneuraminate + 1-Phospho-alpha-D-galacturonate <=> D-Glucuronate + N-Acylneuraminate 9-phosphate

92604. R92615
   N-Acylneuraminate + Shikimate 3-phosphate <=> Shikimate + N-Acylneuraminate 9-phosphate

92605. R92616
   N-Acylneuraminate + Streptamine phosphate <=> N-Acylneuraminate 9-phosphate + Streptamine

92606. R92617
   N-Acylneuraminate + (6S)-6beta-Hydroxy-1,4,5,6-tetrahydronicotinamide-adenine dinucleotide phosphate <=> N-Acylneuraminate 9-phosphate + (6S)-6beta-Hydroxy-1,4,5,6-tetrahydronicotinamide-adenine dinucleotide

92607. R92618
   N-Acylneuraminate + 2,3,2'3'-Tetrakis(3-hydroxytetradecanoyl)-D-glucosaminyl-1,6-beta-D-glucosamine 1,4'-bisphosphate <=> N-Acylneuraminate 9-phosphate + Lipid A disaccharide

92608. R92619
   N-Acylneuraminate + Aldohexose 6-phosphate <=> N-Acylneuraminate 9-phosphate + Galactose

92609. R92620
   N-Acylneuraminate + Kanamycin A 3'-phosphate <=> N-Acylneuraminate 9-phosphate + Kanamycin A

92610. R92621
   N-Acylneuraminate + 3-Phospho-D-erythronate <=> N-Acylneuraminate 9-phosphate + Threonate

92611. R92622
   N-Acylneuraminate + 5-Phosphonooxy-L-lysine <=> N-Acylneuraminate 9-phosphate + L-Hydroxylysine

92612. R92623
   N-Acylneuraminate + 7''-O-Phosphohygromycin <=> N-Acylneuraminate 9-phosphate + Destomysin

92613. R92624
   N-Acylneuraminate + 4-Phospho-D-erythronate <=> N-Acylneuraminate 9-phosphate + Threonate

92614. R92625
   N-Acylneuraminate + Erythrulose 1-phosphate <=> N-Acylneuraminate 9-phosphate + D-Erythrulose

92615. R92626
   N-Acylneuraminate + Nucleoside 2'-phosphate <=> Nucleoside + N-Acylneuraminate 9-phosphate

92616. R92627
   N-Acylneuraminate + Streptamine 4-phosphate <=> N-Acylneuraminate 9-phosphate + Streptamine

92617. R92628
   N-Acylneuraminate + 3'-Phosphopolynucleotide <=> tRNA + N-Acylneuraminate 9-phosphate

92618. R92629
   N-Acylneuraminate + Deoxy-5-methylcytidylate <=> N-Acylneuraminate 9-phosphate + 5-Methyl-2'-deoxycytidine

92619. R92630
   N-Acylneuraminate + Pyrimidine 5'-nucleotide <=> N-Acylneuraminate 9-phosphate + Pyrimidine nucleoside

92620. R92631
   N-Acylneuraminate + 2'-Phosphoadenylylsulfate <=> Adenylyl sulfate + N-Acylneuraminate 9-phosphate

92621. R92632
   N-Acylneuraminate + D-Erythrulose 4-phosphate <=> N-Acylneuraminate 9-phosphate + D-Erythrulose

92622. R92633
   N-Acylneuraminate + 3-(ADP)-2-phosphoglycerate <=> N-Acylneuraminate 9-phosphate + 3-(ADP)-glycerate

92623. R92634
   N-Acylneuraminate + O-Alkylglycerone phosphate <=> N-Acylneuraminate 9-phosphate + O-Alkylglycerone

92624. R92635
   N-Acylneuraminate + Streptomycin 3''-phosphate <=> Streptomycin + N-Acylneuraminate 9-phosphate

92625. R92636
   N-Acylneuraminate + alpha-D-Xylose 1-phosphate <=> D-Xylose + N-Acylneuraminate 9-phosphate

92626. R92637
   N-Acylneuraminate + D-Galactosamine 1-phosphate <=> D-Glucosamine + N-Acylneuraminate 9-phosphate

92627. R92638
   N-Acylneuraminate + Oleandomycin 2'-O-phosphate <=> N-Acylneuraminate 9-phosphate + Oleandomycin

92628. R92639
   N-Acylneuraminate + alpha-D-Glucose 3-phosphate <=> D-Glucose + N-Acylneuraminate 9-phosphate

92629. R92640
   N-Acylneuraminate + 2-Deoxystreptamine phospahte <=> N-Acylneuraminate 9-phosphate + 2-Deoxystreptamine

92630. R92641
   N-Acylneuraminate + 6-Phospho-beta-D-galactoside <=> beta-D-Galactoside + N-Acylneuraminate 9-phosphate

92631. R92642
   N-Acylneuraminate + Adenosine 2',5'-bisphosphate <=> AMP + N-Acylneuraminate 9-phosphate

92632. R92643
   N-Acylneuraminate + Adenosine 2',5'-bisphosphate <=> Adenosine 2'-phosphate + N-Acylneuraminate 9-phosphate

92633. R92644
   N-Acylneuraminate + 5-Fluorodeoxyuridine monophosphate <=> N-Acylneuraminate 9-phosphate + 5-Fluorodeoxyuridine

92634. R92646
   N-Acylneuraminate + 1-Alkyl-sn-glycero-3-phosphate <=> N-Acylneuraminate 9-phosphate + 1-Alkyl-sn-glycerol

92635. R92647
   N-Acylneuraminate + 2-Acyl-sn-glycerol 3-phosphate <=> N-Acylneuraminate 9-phosphate + 2-Acylglycerol

92636. R92648
   N-Acylneuraminate + 2-Deoxystreptamine 4-phosphate <=> N-Acylneuraminate 9-phosphate + 2-Deoxystreptamine

92637. R92649
   N-Acylneuraminate + 7-Methylguanosine 5'-phosphate <=> N-Acylneuraminate 9-phosphate + N7-Methylguanosine

92638. R92650
   N-Acylneuraminate + 2-Deoxy-D-ribose 1,5-bisphosphate <=> 2-Deoxy-D-ribose 1-phosphate + N-Acylneuraminate 9-phosphate

92639. R92651
   N-Acylneuraminate + S-Methyl-5-thio-D-ribose 1-phosphate <=> N-Acylneuraminate 9-phosphate + 5-Methylthio-D-ribose